Cysteine Biosynthesis (SMP0397976)

Organism: Escherichia coli HS
Category: Metabolite Pathway / Metabolic

Description:
The pathway of cysteine biosynthesis is a two-step conversion starting from L-serine and yielding L-cysteine. L-serine biosynthesis is shown for context. L-cysteine can also be synthesized from sulfate derivatives. The process through L-serine involves a serine acetyltransferase that produces a O-acetylserine which reacts together with hydrogen sulfide through a cysteine synthase complex in order to produce L-cysteine and acetic acid. Hydrogen sulfide is produced from a sulfate. Sulfate reacts with sulfate adenylyltransferase to produce adenosine phosphosulfate. This compound in turn is phosphorylated through a adenylyl-sulfate kinase into a phosphoadenosine phosphosulfate which in turn reacts with a phosphoadenosine phosphosulfate reductase to produce a sulfite. The sulfite reacts with a sulfite reductase to produce the hydrogen sulfide. This pathway shows the second step of cysteine biosynthesis (at genetic level). Both cysteine synthase isozymes undergo the positive control by the cysteine-responsive transcription factor CysB. Only cysteine synthase A (CysK) forms a complex with serine acetyltransferase and it is the only cysteine synthase that is required for cell viability with cysteine-free medium. Cysteine synthases may also work as the sulfur scavenging systemfor sulfur starvation by taking sulfur off of L-cysteine.

References:
PMID 3017965, PMID 9278503, PMID 16738553, PMID 3518706, PMID 8706854, PMID 8905232, PMID 2997734, PMID 7610040, PMID 3309158, PMID 2108679, PMID 8041620, PMID 2188958, PMID 9205837, PMID 3062311, PMID 3290198, PMID 2550423, PMID 2670946, PMID 1316900